B_wexlerae (DriesClose/Validation-PaRMMoSaHN): L-lysine degradation X
Organism: an organism or community that the file does not name
7 reactions and 3 genes.

1. 3-aminopropanal:NAD+ oxidoreductase (rxn00653_c0), EC 1.2.1.3, 1.1.1.70
   2 H+ + NADH + beta-Alanine <-> H2O + NAD + 3-Aminopropanal  (cytosol)
   Genes: KMAKEL_18435

2. putrescine:2-oxoglutarate aminotransferase (rxn00856_c0), EC 2.6.1.82
   2-Oxoglutarate + Putrescine -> L-Glutamate + 4-Aminobutanal  (cytosol)
   Genes: KMAKEL_05580

3. 5-Aminopentanoate:2-oxoglutarate aminotransferase (rxn01631_c0), EC 2.6.1.48
   2-Oxoglutarate + 5-Aminopentanoate <-> L-Glutamate + 5-Oxopentanoate  (cytosol)
   Genes: KMAKEL_00610 or KMAKEL_05580

4. glutarate-semialdehyde:NAD+ oxidoreductase (rxn01729_c0), EC 1.2.1.20
   H2O + NAD + 5-Oxopentanoate <-> 2 H+ + NADH + Glutarate  (cytosol)
   Genes: KMAKEL_18435

5. 4-aminobutanal:NAD+ 1-oxidoreductase (rxn01851_c0), EC 1.2.1.3, 1.1.1.70
   H2O + NAD + 4-Aminobutanal -> 2 H+ + NADH + GABA  (cytosol)
   Genes: KMAKEL_18435

6. rxn05118 (rxn05118_c0), EC 2.6.1.82
   4-Aminobutanal <-> H2O + 1-Pyrroline  (cytosol)
   Genes: KMAKEL_05580

7. 1-pyrroline dehydrogenase (rxn13788_c0), EC 1.2.1.19, 1.5.1.35
   2 H2O + NAD + 1-Pyrroline -> 2 H+ + NADH + GABA  (cytosol)
   Genes: KMAKEL_18435

Genes: KMAKEL_18435, KMAKEL_05580, KMAKEL_00610